A KEGG organism pathway
Organism: Mycolicibacterium smegmatis INHR2 (Prokaryotes > Bacteria > Actinomycetota > Mycolicibacterium)
Derived from the reference map by orthology, which does not show that the pathway is active here.

Reaction sequence 1 (genes listed for only part of it):
Step 1: D-Glucose 1-phosphate => UDP-glucose. UTP + D-Glucose 1-phosphate <=> Diphosphate + UDP-glucose (R00289, EC 2.7.7.9). Catalysed by UTP--glucose-1-phosphate uridylyltransferase: LI98_27050.
Step 2: UDP-glucose => Amylose. UDP-glucose + Amylose <=> UDP + Amylose (R00292, EC 2.4.1.11). Catalysed by glycogen synthase: LI98_11680.
Step 3: From the substrate of step 1: D-Glucose 1-phosphate => ADP-glucose. ATP + D-Glucose 1-phosphate <=> Diphosphate + ADP-glucose (R00948, EC 2.7.7.27). Catalysed by glucose-1-phosphate adenylyltransferase: LI98_25130.
Step 4: ADP-glucose => Amylose. Reaction R02421. No gene is listed for this step.
Step 5: Amylose <=> Starch (R02110, EC 2.4.1.18). Catalysed by 1,4-alpha-glucan branching enzyme: LI98_24325; 1,4-alpha-glucan branching enzyme: LI98_11685.

Reaction sequence 2 (genes listed for only part of it):
Step 1: D-Glucose 1-phosphate => ADP-glucose. Reaction R00948 (LI98_25130), as in step 3 of reaction sequence 1.
Step 2: ADP-glucose => Amylose. Reaction R02421. No gene is listed for this step.
Step 3: Amylose => Starch. Reaction R02110 (LI98_24325, LI98_11685), as in step 5 of reaction sequence 1.
Step 4: Starch => Maltodextrin. Starch + n H2O <=> (n+1) Maltodextrin (R11261, EC 3.2.1.68). Catalysed by isoamylase: LI98_32175, LI98_15850.
Step 5: Maltodextrin <=> 1-alpha-D-[(1->4)-alpha-D-Glucosyl](n-1)-alpha-D-glucopyranoside (R01824, EC 5.4.99.15). Catalysed by (1->4)-alpha-D-glucan 1-alpha-D-glucosylmutase: LI98_15845.
Step 6: 1-alpha-D-[(1->4)-alpha-D-Glucosyl](n-1)-alpha-D-glucopyranoside => alpha,alpha-Trehalose. 1-alpha-D-[(1->4)-alpha-D-Glucosyl](n-1)-alpha-D-glucopyranoside + H2O <=> alpha,alpha-Trehalose + Maltodextrin (R11256, EC 3.2.1.141). Catalysed by maltooligosyltrehalose trehalohydrolase: LI98_15840.

Reaction sequence 3:
Step 1: Starch => D-Glucose 1-phosphate. Starch + Orthophosphate <=> Amylose + D-Glucose 1-phosphate (R02111, EC 2.4.1.1). Catalysed by glycogen phosphorylase: LI98_24315; 4-alpha-glucanotransferase: LI98_18270.
Step 2: D-Glucose 1-phosphate <=> D-Glucose 6-phosphate (R08639, EC 5.4.2.2). Catalysed by phosphoglucomutase: LI98_10640.

Further reactions:
* D-Glucose 1-phosphate => CDP-glucose. CTP + D-Glucose 1-phosphate <=> Diphosphate + CDP-glucose (R00956, EC 2.7.7.33). Catalysed by glucose-1-phosphate cytidylyltransferase: LI98_29570.
* D-Glucose => D-Glucose 6-phosphate. ATP + D-Glucose <=> ADP + D-Glucose 6-phosphate (R00299, EC 2.7.1.2). Catalysed by glucokinase: LI98_06795.
* alpha,alpha-Trehalose => D-Glucose. alpha,alpha-Trehalose + H2O <=> 2 D-Glucose (R00010, EC 3.2.1.28). Catalysed by alpha,alpha-trehalase: LI98_22450.
* D-Glucose 6-phosphate <=> D-Fructose 6-phosphate (R00771, EC 5.3.1.9). Catalysed by glucose-6-phosphate isomerase: LI98_27395.
* UDP-glucose + D-Glucose 6-phosphate => alpha,alpha'-Trehalose 6-phosphate. UDP-glucose + alpha-D-Glucose 6-phosphate <=> UDP + alpha,alpha'-Trehalose 6-phosphate (R02737, EC 2.4.1.15). Catalysed by trehalose 6-phosphate synthase: LI98_29145.
* alpha,alpha'-Trehalose 6-phosphate => alpha,alpha-Trehalose. alpha,alpha'-Trehalose 6-phosphate + H2O <=> alpha,alpha-Trehalose + Orthophosphate (R02778, EC 3.1.3.12). Catalysed by trehalose 6-phosphate phosphatase: LI98_29885.
* alpha,alpha-Trehalose => alpha,alpha'-Trehalose 6-phosphate. alpha,alpha-Trehalose + Protein N(pi)-phospho-L-histidine <=> alpha,alpha'-Trehalose 6-phosphate + Protein histidine (R02780, EC 2.7.1.201). Catalysed by sugar PTS system EIIA component: LI98_10550.
* D-Glucose 1-phosphate + ADP-glucose => alpha-Maltose 1-phosphate. ADP-glucose + D-Glucose 1-phosphate <=> ADP + alpha-Maltose 1-phosphate (R11530, EC 2.4.1.342). Catalysed by alpha-maltose-1-phosphate synthase: LI98_25135.
* alpha-Maltose 1-phosphate => Amylose. alpha-Maltose 1-phosphate + Amylose(n) <=> Orthophosphate + Amylose(n+2) (R09994, EC 2.4.99.16). Catalysed by starch synthase (maltosyl-transferring): LI98_24320.
* Cellobiose => D-Glucose. Cellobiose + H2O <=> 2 D-Glucose (R00306, EC 3.2.1.21). Catalysed by beta-glucosidase: LI98_12725; beta-glucosidase: LI98_25445.
* 6-Phospho-beta-D-glucosyl-(1,4)-D-glucose => D-Glucose 6-phosphate + D-Glucose. 6-Phospho-beta-D-glucosyl-(1,4)-D-glucose + H2O <=> D-Glucose + D-Glucose 6-phosphate (R00839, EC 3.2.1.86). Catalysed by 6-phospho-beta-glucosidase: LI98_02485.
* Cellulose => Cellodextrin. Cellulose + H2O <=> Cellulose + Cellodextrin (R11307, EC 3.2.1.4). Catalysed by endoglucanase: LI98_33370.
* Cellodextrin => Cellobiose + D-Glucose. Cellodextrin + (n-2) H2O <=> (n-2) D-Glucose + Cellobiose (R02887, EC 3.2.1.21). Catalysed by beta-glucosidase: LI98_12725; beta-glucosidase: LI98_25445.
* Cellodextrin <=> Cellobiose (R11308, EC 3.2.1.4). Catalysed by endoglucanase: LI98_33370.
* Starch <=> Dextrin + Maltose (R02112, EC 3.2.1.1, 3.2.1.133). Catalysed by cyclomaltodextrinase / maltogenic alpha-amylase / neopullulanase: LI98_17805; maltose alpha-D-glucosyltransferase / alpha-amylase: LI98_32215.
* Maltose => D-Glucose. Maltose + H2O <=> 2 D-Glucose (R00028, EC 3.2.1.20). Catalysed by alpha-glucosidase: LI98_23230.
* Maltose <=> alpha,alpha-Trehalose (R01557, EC 5.4.99.16). Catalysed by maltose alpha-D-glucosyltransferase / alpha-amylase: LI98_32215.
* Maltose => Maltose 6'-phosphate. Protein N(pi)-phospho-L-histidine + Maltose <=> Protein histidine + Maltose 6'-phosphate (R04111, EC 2.7.1.208). Catalysed by sugar PTS system EIIA component: LI98_10550.
* Maltose => D-Glucose + Amylose. Amylose + n D-Glucose <=> n Maltose (R05196, EC 2.4.1.25). Catalysed by 4-alpha-glucanotransferase: LI98_18270.
* Maltose => alpha-Maltose 1-phosphate. ATP + Maltose <=> ADP + alpha-Maltose 1-phosphate (R09945, EC 2.7.1.175). Catalysed by maltokinase: LI98_32210, LI98_26360.
* Cyclomaltodextrin => Maltodextrin. Cyclomaltodextrin + H2O <=> Maltodextrin (R03122, EC 3.2.1.54). Catalysed by cyclomaltodextrinase / maltogenic alpha-amylase / neopullulanase: LI98_17805.
* Maltodextrin => Maltose. Maltodextrin + H2O <=> Maltose (R11262, EC 3.2.1.1, 3.2.1.133). Catalysed by cyclomaltodextrinase / maltogenic alpha-amylase / neopullulanase: LI98_17805; maltose alpha-D-glucosyltransferase / alpha-amylase: LI98_32215.
* Sucrose => D-Glucose + D-Fructose. Sucrose + H2O <=> D-Fructose + D-Glucose (R00801, EC 3.2.1.20). Catalysed by alpha-glucosidase: LI98_23230.
* D-Fructose => D-Fructose 6-phosphate. ATP + D-Fructose <=> ADP + D-Fructose 6-phosphate (R00760, EC 2.7.1.4). Catalysed by fructokinase: LI98_27590.
* beta-D-Glucoside => D-Glucose. beta-D-Glucoside + H2O <=> D-Glucose + ROH (R03527, EC 3.2.1.21). Catalysed by beta-glucosidase: LI98_12725; beta-glucosidase: LI98_25445.

This pathway is Starch and sucrose metabolism - Mycolicibacterium smegmatis INHR2.
KEGG pathway msh00500
Class: Metabolism > Carbohydrate metabolism

Modules complete in this genome:
* Glycogen biosynthesis, glucose-1P => glycogen/starch (M00854)
